One subsystem of EMBL GEMs Cardinium endosymbiont cEper1 of Encarsia pergandiella, a genome-scale metabolic model of Cardinium endosymbiont cEper1 of Encarsia pergandiella: 75 reactions and 5 genes.
The model file names no subsystems; reactions are grouped by the subsystem or pathway that their identifiers have in BiGG, VMH, KEGG or MetaCyc, so a group may be only a fragment of its pathway.

1. 2-acyl-glycerophospho-glycerol acyltransferase (n-C12:0)
   2-Acyl-sn-glycero-3-phosphoglycerol (n-C12:0) + ATP + Dodecanoate (n-C12:0) -> AMP + Phosphatidylglycerol (didodecanoyl, n-C12:0) + Diphosphate  (cytosol)

2. 2-acyl-glycerophospho-glycerol acyltransferase (n-C14:0)
   2-Acyl-sn-glycero-3-phosphoglycerol (n-C14:0) + ATP + Tetradecanoate (n-C14:0) -> AMP + Phosphatidylglycerol (ditetradecanoyl, n-C14:0) + Diphosphate  (cytosol)

3. 2-acyl-glycerophospho-glycerol acyltransferase (n-C16:0)
   2-Acyl-sn-glycero-3-phosphoglycerol (n-C16:0) + ATP + Hexadecanoate (n-C16:0) -> AMP + Phosphatidylglycerol (dihexadecanoyl, n-C16:0) + Diphosphate  (cytosol)

4. 2-acyl-glycerophospho-glycerol acyltransferase (n-C16:1)
   2-Acyl-sn-glycero-3-phosphoglycerol (n-C16:1) + ATP + Hexadecenoate (n-C16:1) -> AMP + Phosphatidylglycerol (dihexadec-9-enoyl, n-C16:1) + Diphosphate  (cytosol)

5. 2-acyl-glycerophospho-glycerol acyltransferase (n-C18:0)
   2-Acyl-sn-glycero-3-phosphoglycerol (n-C18:0) + ATP + Octadecanoate (n-C18:0) -> AMP + Phosphatidylglycerol (dioctadecanoyl, n-C18:0) + Diphosphate  (cytosol)

6. 2-acyl-glycerophospho-glycerol acyltransferase (n-C18:1)
   2-Acyl-sn-glycero-3-phosphoglycerol (n-C18:1) + ATP + Octadecenoate (n-C18:1) -> AMP + Phosphatidylglycerol (dioctadec-11-enoyl, n-C18:1) + Diphosphate  (cytosol)

7. Diacylglycerol kinase (n-C16:1)
   1,2-Diacyl-sn-glycerol (dihexadec-9-enoyl, n-C16:1) + ATP -> ADP + H+ + 1,2-dihexadec-9-enoyl-sn-glycerol 3-phosphate  (cytosol)

8. CDP-diacylglycerol synthetase (n-C16:1), EC 2.7.7.41
   CTP + H+ + 1,2-dihexadec-9-enoyl-sn-glycerol 3-phosphate -> CDP-1,2-dihexadec-9-enoylglycerol + Diphosphate  (cytosol)
   Genes: WP_014934505.1 or WP_014934812.1

9. Phosphatidylserine syntase (n-C16:1), EC 2.7.8.8
   CDP-1,2-dihexadec-9-enoylglycerol + L-Serine -> CMP + H+ + Phosphatidylserine (dihexadec-9-enoyl, n-C16:1)  (cytosol)
   Genes: WP_014934531.1

10. Phosphatidylserine decarboxylase (n-C16:1), EC 4.1.1.65
   H+ + Phosphatidylserine (dihexadec-9-enoyl, n-C16:1) -> CO2 + Phosphatidylethanolamine (dihexadec-9enoyl, n-C16:1)  (cytosol)
   Genes: WP_014934506.1

11. Diacylglycerol kinase (n-C18:1)
   1,2-Diacyl-sn-glycerol (dioctadec-11-enoyl, n-C18:1) + ATP -> ADP + H+ + 1,2-dioctadec-11-enoyl-sn-glycerol 3-phosphate  (cytosol)

12. CDP-diacylglycerol synthetase (n-C18:1), EC 2.7.7.41
   CTP + H+ + 1,2-dioctadec-11-enoyl-sn-glycerol 3-phosphate -> CDP-1,2-dioctadec-11-enoylglycerol + Diphosphate  (cytosol)
   Genes: WP_014934505.1 or WP_014934812.1

13. Phosphatidylserine syntase (n-C18:1), EC 2.7.8.8
   CDP-1,2-dioctadec-11-enoylglycerol + L-Serine -> CMP + H+ + Phosphatidylserine (dioctadec-11-enoyl, n-C18:1)  (cytosol)
   Genes: WP_014934531.1

14. Phosphatidylserine decarboxylase (n-C18:1), EC 4.1.1.65
   H+ + Phosphatidylserine (dioctadec-11-enoyl, n-C18:1) -> CO2 + Phosphatidylethanolamine (dioctadec-11-enoyl, n-C18:1)  (cytosol)
   Genes: WP_014934506.1

15. Lysophospholipase L2 (2-acylglycerophosphoethanolamine, n-C14:1)
   2-Acyl-sn-glycero-3-phosphoethanolamine (n-C14:1) + H2O -> Sn-Glycero-3-phosphoethanolamine + H+ + Tetradecenoate (n-C14:1)  (cytosol)

16. Glycerophosphodiester phosphodiesterase (Glycerophosphoethanolamine), EC 3.1.4.46
   Sn-Glycero-3-phosphoethanolamine + H2O -> Ethanolamine + Glycerol 3-phosphate + H+  (cytosol)

17. Glycerol-3-phosphate acyltransferase (C12:0), EC 2.3.1.15
   Dodecanoyl-ACP (n-C12:0ACP) + Glycerol 3-phosphate -> 1-dodecanoyl-sn-glycerol 3-phosphate + Acyl carrier protein  (cytosol)

18. 1-tetradecanoyl-sn-glycerol 3-phosphate O-acyltransferase (n-C12:0), EC 2.3.1.51
   1-dodecanoyl-sn-glycerol 3-phosphate + Dodecanoyl-ACP (n-C12:0ACP) -> Acyl carrier protein + 1,2-didodecanoyl-sn-glycerol 3-phosphate  (cytosol)

19. CDP-diacylglycerol synthetase (n-C12:0), EC 2.7.7.41
   CTP + H+ + 1,2-didodecanoyl-sn-glycerol 3-phosphate -> CDP-1,2-didodecanoylglycerol + Diphosphate  (cytosol)
   Genes: WP_014934505.1 or WP_014934812.1

20. Phosphatidylserine syntase (n-C12:0), EC 2.7.8.8
   CDP-1,2-didodecanoylglycerol + L-Serine -> CMP + H+ + Phosphatidylserine (didodecanoyl, n-C12:0)  (cytosol)
   Genes: WP_014934531.1

21. Phosphatidylserine decarboxylase (n-C12:0), EC 4.1.1.65
   H+ + Phosphatidylserine (didodecanoyl, n-C12:0) -> CO2 + Phosphatidylethanolamine (didodecanoyl, n-C12:0)  (cytosol)
   Genes: WP_014934506.1

22. Glycerol-3-phosphate acyltransferase (C14:0), EC 2.3.1.15
   Glycerol 3-phosphate + Myristoyl-ACP (n-C14:0ACP) -> 1-tetradecanoyl-sn-glycerol 3-phosphate + Acyl carrier protein  (cytosol)

23. 1-tetradecanoyl-sn-glycerol 3-phosphate O-acyltransferase (n-C14:0), EC 2.3.1.51
   1-tetradecanoyl-sn-glycerol 3-phosphate + Myristoyl-ACP (n-C14:0ACP) -> Acyl carrier protein + 1,2-ditetradecanoyl-sn-glycerol 3-phosphate  (cytosol)

24. CDP-diacylglycerol synthetase (n-C14:0), EC 2.7.7.41
   CTP + H+ + 1,2-ditetradecanoyl-sn-glycerol 3-phosphate -> CDP-1,2-ditetradecanoylglycerol + Diphosphate  (cytosol)
   Genes: WP_014934505.1 or WP_014934812.1

25. Phosphatidylserine syntase (n-C14:0)
   CDP-1,2-ditetradecanoylglycerol + L-Serine -> CMP + H+ + Phosphatidylserine (ditetradecanoyl, n-C14:0)  (cytosol)
   Genes: WP_014934531.1

26. Phosphatidylserine decarboxylase (n-C14:0)
   H+ + Phosphatidylserine (ditetradecanoyl, n-C14:0) -> CO2 + Phosphatidylethanolamine (ditetradecanoyl, n-C14:0)  (cytosol)
   Genes: WP_014934506.1

27. Glycerol-3-phosphate acyltransferase (C14:1), EC 2.3.1.15
   Glycerol 3-phosphate + Cis-tetradec-7-enoyl-[acyl-carrier protein] (n-C14:1) -> 1-tetradec-7-enoyl-sn-glycerol 3-phosphate + Acyl carrier protein  (cytosol)

28. 1-tetradec-7-enoyl-sn-glycerol 3-phosphate O-acyltransferase (n-C14:1), EC 2.3.1.51
   1-tetradec-7-enoyl-sn-glycerol 3-phosphate + Cis-tetradec-7-enoyl-[acyl-carrier protein] (n-C14:1) -> Acyl carrier protein + 1,2-ditetradec-7-enoyl-sn-glycerol 3-phosphate  (cytosol)

29. CDP-diacylglycerol synthetase (n-C14:1), EC 2.7.7.41
   CTP + H+ + 1,2-ditetradec-7-enoyl-sn-glycerol 3-phosphate -> CDP-1,2-ditetradec-7-enoylglycerol + Diphosphate  (cytosol)
   Genes: WP_014934505.1

30. Phosphatidylserine syntase (n-C14:1)
   CDP-1,2-ditetradec-7-enoylglycerol + L-Serine -> CMP + H+ + Phosphatidylserine (ditetradec-7-enoyl, n-C14:1)  (cytosol)
   Genes: WP_014934531.1

31. Phosphatidylserine decarboxylase (n-C14:1)
   H+ + Phosphatidylserine (ditetradec-7-enoyl, n-C14:1) -> CO2 + Phosphatidylethanolamine (ditetradec-7-enoyl, n-C14:1)  (cytosol)
   Genes: WP_014934506.1

32. Glycerol-3-phosphate acyltransferase (C16:0), EC 2.3.1.15
   Glycerol 3-phosphate + Palmitoyl-ACP (n-C16:0ACP) -> 1-hexadecanoyl-sn-glycerol 3-phosphate + Acyl carrier protein  (cytosol)

33. 1-hexadecanoyl-sn-glycerol 3-phosphate O-acyltransferase (n-C16:0), EC 2.3.1.51
   1-hexadecanoyl-sn-glycerol 3-phosphate + Palmitoyl-ACP (n-C16:0ACP) -> Acyl carrier protein + 1,2-dihexadecanoyl-sn-glycerol 3-phosphate  (cytosol)

34. CDP-diacylglycerol synthetase (n-C16:0), EC 2.7.7.41
   CTP + H+ + 1,2-dihexadecanoyl-sn-glycerol 3-phosphate -> CDP-1,2-dihexadecanoylglycerol + Diphosphate  (cytosol)
   Genes: WP_014934505.1 or WP_014934812.1

35. Phosphatidylserine syntase (n-C16:0), EC 2.7.8.8
   CDP-1,2-dihexadecanoylglycerol + L-Serine -> CMP + H+ + Phosphatidylserine (dihexadecanoyl, n-C16:0)  (cytosol)
   Genes: WP_014934531.1

36. Phosphatidylserine decarboxylase (n-C16:0), EC 4.1.1.65
   H+ + Phosphatidylserine (dihexadecanoyl, n-C16:0) -> CO2 + Phosphatidylethanolamine (dihexadecanoyl, n-C16:0)  (cytosol)
   Genes: WP_014934506.1

37. Glycerol-3-phosphate acyltransferase (C16:1), EC 2.3.1.15
   Glycerol 3-phosphate + Cis-hexadec-9-enoyl-[acyl-carrier protein] (n-C16:1) -> 1-hexadec-9-enoyl-sn-glycerol 3-phosphate + Acyl carrier protein  (cytosol)

38. 1-hexadec-7-enoyl-sn-glycerol 3-phosphate O-acyltransferase (n-C16:1), EC 2.3.1.51
   1-hexadec-9-enoyl-sn-glycerol 3-phosphate + Cis-hexadec-9-enoyl-[acyl-carrier protein] (n-C16:1) -> Acyl carrier protein + 1,2-dihexadec-9-enoyl-sn-glycerol 3-phosphate  (cytosol)

39. Glycerol-3-phosphate acyltransferase (C18:0), EC 2.3.1.15
   Glycerol 3-phosphate + Octadecanoyl-ACP (n-C18:0ACP) -> 1-octadecanoyl-sn-glycerol 3-phosphate + Acyl carrier protein  (cytosol)

40. 1-octadecanoyl-sn-glycerol 3-phosphate O-acyltransferase (n-C18:0), EC 2.3.1.51
   1-octadecanoyl-sn-glycerol 3-phosphate + Octadecanoyl-ACP (n-C18:0ACP) -> Acyl carrier protein + 1,2-dioctadecanoyl-sn-glycerol 3-phosphate  (cytosol)

41. CDP-diacylglycerol synthetase (n-C18:0), EC 2.7.7.41
   CTP + H+ + 1,2-dioctadecanoyl-sn-glycerol 3-phosphate -> CDP-1,2-dioctadecanoylglycerol + Diphosphate  (cytosol)
   Genes: WP_014934505.1 or WP_014934812.1

42. Phosphatidylserine syntase (n-C18:0), EC 2.7.8.8
   CDP-1,2-dioctadecanoylglycerol + L-Serine -> CMP + H+ + Phosphatidylserine (dioctadecanoyl, n-C18:0)  (cytosol)
   Genes: WP_014934531.1

43. Phosphatidylserine decarboxylase (n-C18:0), EC 4.1.1.65
   H+ + Phosphatidylserine (dioctadecanoyl, n-C18:0) -> CO2 + Phosphatidylethanolamine (dioctadecanoyl, n-C18:0)  (cytosol)
   Genes: WP_014934506.1

44. Glycerol-3-phosphate acyltransferase (C18:1), EC 2.3.1.15
   Glycerol 3-phosphate + Cis-octadec-11-enoyl-[acyl-carrier protein] (n-C18:1) -> 1-octadec-11-enoyl-sn-glycerol 3-phosphate + Acyl carrier protein  (cytosol)

45. 1-octadec-7-enoyl-sn-glycerol 3-phosphate O-acyltransferase (n-C18:1), EC 2.3.1.51
   1-octadec-11-enoyl-sn-glycerol 3-phosphate + Cis-octadec-11-enoyl-[acyl-carrier protein] (n-C18:1) -> Acyl carrier protein + 1,2-dioctadec-11-enoyl-sn-glycerol 3-phosphate  (cytosol)

46. Glycerol-3-phosphate dehydrogenase (NAD), EC 1.1.1.94
   Glycerol 3-phosphate + NAD+ <-> Dihydroxyacetone phosphate + H+ + NADH  (cytosol)
   Genes: WP_014934211.1

47. 2-acyl-glycerophospho-glycerol acyltransferase (n-C14:1)
   2-Acyl-sn-glycero-3-phosphoglycerol (n-C14:1) + ATP + Tetradecenoate (n-C14:1) -> AMP + Phosphatidylglycerol (ditetradec-7-enoyl, n-C14:1) + Diphosphate  (cytosol)

48. Phospholipase A1 (phosphatidylethanolamine, n-C14:1) (periplasm)
   H2O + Phosphatidylethanolamine (ditetradec-7-enoyl, n-C14:1) -> 2-Acyl-sn-glycero-3-phosphoethanolamine (n-C14:1) + H+ + Tetradecenoate (n-C14:1)  (periplasm)

49. Phospholipase A1 (phosphatidylglycerol, n-C12:0) (periplasm)
   H2O + Phosphatidylglycerol (didodecanoyl, n-C12:0) -> 2-Acyl-sn-glycero-3-phosphoglycerol (n-C12:0) + Dodecanoate (n-C12:0) + H+  (periplasm)

50. Phospholipase A1 (phosphatidylglycerol, n-C14:0) (periplasm)
   H2O + Phosphatidylglycerol (ditetradecanoyl, n-C14:0) -> 2-Acyl-sn-glycero-3-phosphoglycerol (n-C14:0) + H+ + Tetradecanoate (n-C14:0)  (periplasm)

51. Phospholipase A1 (phosphatidylglycerol, n-C14:1) (periplasm)
   H2O + Phosphatidylglycerol (ditetradec-7-enoyl, n-C14:1) -> 2-Acyl-sn-glycero-3-phosphoglycerol (n-C14:1) + H+ + Tetradecenoate (n-C14:1)  (periplasm)

52. Phospholipase A1 (phosphatidylglycerol, n-C16:0) (periplasm)
   H2O + Phosphatidylglycerol (dihexadecanoyl, n-C16:0) -> 2-Acyl-sn-glycero-3-phosphoglycerol (n-C16:0) + H+ + Hexadecanoate (n-C16:0)  (periplasm)

53. Phospholipase A1 (phosphatidylglycerol, n-C16:1) (periplasm)
   H2O + Phosphatidylglycerol (dihexadec-9-enoyl, n-C16:1) -> 2-Acyl-sn-glycero-3-phosphoglycerol (n-C16:1) + H+ + Hexadecenoate (n-C16:1)  (periplasm)

54. Phospholipase A1 (phosphatidylglycerol, n-C18:0) (periplasm)
   H2O + Phosphatidylglycerol (dioctadecanoyl, n-C18:0) -> 2-Acyl-sn-glycero-3-phosphoglycerol (n-C18:0) + H+ + Octadecanoate (n-C18:0)  (periplasm)

55. Phospholipase A1 (phosphatidylglycerol, n-C18:1) (periplasm)
   H2O + Phosphatidylglycerol (dioctadec-11-enoyl, n-C18:1) -> 2-Acyl-sn-glycero-3-phosphoglycerol (n-C18:1) + H+ + Octadecenoate (n-C18:1)  (periplasm)

56. Phospholipase A2 (phosphatidate, n-C12:0) (periplasm), EC 3.1.1.4
   H2O + 1,2-didodecanoyl-sn-glycerol 3-phosphate -> 1-dodecanoyl-sn-glycerol 3-phosphate + Dodecanoate (n-C12:0) + H+  (periplasm)

57. Lysophospholipase L1 (2-acylglycerophosphotidate, n-C12:0) (periplasm), EC 3.1.1.5
   1-dodecanoyl-sn-glycerol 3-phosphate + H2O -> Dodecanoate (n-C12:0) + Glycerol 3-phosphate + H+  (periplasm)

58. Phospholipase A2 (phosphatidate, n-C14:0) (periplasm), EC 3.1.1.4
   H2O + 1,2-ditetradecanoyl-sn-glycerol 3-phosphate -> 1-tetradecanoyl-sn-glycerol 3-phosphate + H+ + Tetradecanoate (n-C14:0)  (periplasm)

59. Lysophospholipase L1 (2-acylglycerophosphotidate, n-C14:0) (periplasm), EC 3.1.1.5
   1-tetradecanoyl-sn-glycerol 3-phosphate + H2O -> Glycerol 3-phosphate + H+ + Tetradecanoate (n-C14:0)  (periplasm)

60. Phospholipase A2 (phosphatidate, n-C16:0) (periplasm), EC 3.1.1.4
   H2O + 1,2-dihexadecanoyl-sn-glycerol 3-phosphate -> 1-hexadecanoyl-sn-glycerol 3-phosphate + H+ + Hexadecanoate (n-C16:0)  (periplasm)

61. Lysophospholipase L1 (2-acylglycerophosphotidate, n-C16:0) (periplasm), EC 3.1.1.5
   1-hexadecanoyl-sn-glycerol 3-phosphate + H2O -> Glycerol 3-phosphate + H+ + Hexadecanoate (n-C16:0)  (periplasm)

62. Phospholipase A2 (phosphatidate, n-C16:1) (periplasm)
   H2O + 1,2-dihexadec-9-enoyl-sn-glycerol 3-phosphate -> 1-hexadec-9-enoyl-sn-glycerol 3-phosphate + H+ + Hexadecenoate (n-C16:1)  (periplasm)

63. Lysophospholipase L1 (2-acylglycerophosphotidate, n-C16:1) (periplasm)
   1-hexadec-9-enoyl-sn-glycerol 3-phosphate + H2O -> Glycerol 3-phosphate + H+ + Hexadecenoate (n-C16:1)  (periplasm)

64. Phospholipase A2 (phosphatidate, n-C18:0) (periplasm), EC 3.1.1.4
   H2O + 1,2-dioctadecanoyl-sn-glycerol 3-phosphate -> 1-octadecanoyl-sn-glycerol 3-phosphate + H+ + Octadecanoate (n-C18:0)  (periplasm)

65. Lysophospholipase L1 (2-acylglycerophosphotidate, n-C18:0) (periplasm), EC 3.1.1.5
   1-octadecanoyl-sn-glycerol 3-phosphate + H2O -> Glycerol 3-phosphate + H+ + Octadecanoate (n-C18:0)  (periplasm)

66. Phospholipase A2 (phosphatidate, n-C18:1) (periplasm)
   H2O + 1,2-dioctadec-11-enoyl-sn-glycerol 3-phosphate -> 1-octadec-11-enoyl-sn-glycerol 3-phosphate + H+ + Octadecenoate (n-C18:1)  (periplasm)

67. Lysophospholipase L1 (2-acylglycerophosphotidate, n-C18:1) (periplasm)
   1-octadec-11-enoyl-sn-glycerol 3-phosphate + H2O -> Glycerol 3-phosphate + H+ + Octadecenoate (n-C18:1)  (periplasm)

68. Phospholipase A2 (phosphatidylethanolamine, n-C12:0) (periplasm)
   H2O + Phosphatidylethanolamine (didodecanoyl, n-C12:0) -> 1-Acyl-sn-glycero-3-phosphoethanolamine (n-C12:0) + Dodecanoate (n-C12:0) + H+  (periplasm)

69. Lysophospholipase L1 (2-acylglycerophosphoethanolamine, n-C12:0) (periplasm)
   1-Acyl-sn-glycero-3-phosphoethanolamine (n-C12:0) + H2O -> Dodecanoate (n-C12:0) + Sn-Glycero-3-phosphoethanolamine + H+  (periplasm)

70. Phospholipase A2 (phosphatidylethanolamine, n-C14:0) (periplasm)
   H2O + Phosphatidylethanolamine (ditetradecanoyl, n-C14:0) -> 1-Acyl-sn-glycero-3-phosphoethanolamine (n-C14:0) + H+ + Tetradecanoate (n-C14:0)  (periplasm)

71. Lysophospholipase L1 (2-acylglycerophosphoethanolamine, n-C14:0) (periplasm)
   1-Acyl-sn-glycero-3-phosphoethanolamine (n-C14:0) + H2O -> Sn-Glycero-3-phosphoethanolamine + H+ + Tetradecanoate (n-C14:0)  (periplasm)

72. Phospholipase A2 (phosphatidylethanolamine, n-C16:0) (periplasm)
   H2O + Phosphatidylethanolamine (dihexadecanoyl, n-C16:0) -> 1-Acyl-sn-glycero-3-phosphoethanolamine (n-C16:0) + H+ + Hexadecanoate (n-C16:0)  (periplasm)

73. Lysophospholipase L1 (2-acylglycerophosphoethanolamine, n-C16:0) (periplasm)
   1-Acyl-sn-glycero-3-phosphoethanolamine (n-C16:0) + H2O -> Sn-Glycero-3-phosphoethanolamine + H+ + Hexadecanoate (n-C16:0)  (periplasm)

74. Phospholipase A2 (phosphatidylethanolamine, n-C18:0) (periplasm)
   H2O + Phosphatidylethanolamine (dioctadecanoyl, n-C18:0) -> 1-Acyl-sn-glycero-3-phosphoethanolamine (n-C18:0) + H+ + Octadecanoate (n-C18:0)  (periplasm)

75. Lysophospholipase L1 (2-acylglycerophosphoethanolamine, n-C18:0) (periplasm)
   1-Acyl-sn-glycero-3-phosphoethanolamine (n-C18:0) + H2O -> Sn-Glycero-3-phosphoethanolamine + H+ + Octadecanoate (n-C18:0)  (periplasm)

Genes: WP_014934505.1, WP_014934812.1, WP_014934211.1, WP_014934506.1, WP_014934531.1

Subsystem: Glycerophospholipid metabolism